Path2Models BMID000000140683: genome-scale metabolic model of Gordonia polyisoprenivorans (strain DSM 44266 / VH2)
Generated automatically from KEGG and MetaCyc with the SuBliMinaL Toolbox for the Path2Models project (PMID 24180668). The file also holds 2320 placeholder transport steps without genes, one for each metabolite, which are not listed.

The model has 2334 reactions, 4574 metabolites and 2147 genes. Metabolites by compartment: intracellular 2271, extracellular 2270, biomass 33.
The model assigns no subsystems; reactions are grouped by the KEGG pathway of their KEGG reaction, so a group may be only a fragment of its pathway. Arrows are two-way because the pipeline did not curate directions.

Subsystems (reactions, genes):
- Reactions with no subsystem: 985, 871
- Purine metabolism: 95, 149
- Pyrimidine metabolism: 65, 74
- Arginine and proline metabolism: 54, 108
- Porphyrin and chlorophyll metabolism: 54, 60
- Fatty acid biosynthesis: 48, 50
- Pyruvate metabolism: 43, 97
- Glycolysis / Gluconeogenesis: 41, 101
- Glycine, serine and threonine metabolism: 37, 92
- Carbon fixation pathways in prokaryotes: 35, 133
- Cysteine and methionine metabolism: 34, 42
- Methane metabolism: 33, 94
- Alanine, aspartate and glutamate metabolism: 31, 82
- Butanoate metabolism: 30, 93
- Phenylalanine, tyrosine and tryptophan biosynthesis: 30, 49
- Fatty acid degradation: 29, 123
- Amino sugar and nucleotide sugar metabolism: 28, 45
- Glyoxylate and dicarboxylate metabolism: 27, 73
- One carbon pool by folate: 27, 31
- Aminoacyl-tRNA biosynthesis: 27, 50
- Citrate cycle (TCA cycle): 26, 50
- Starch and sucrose metabolism: 26, 36
- Tyrosine metabolism: 26, 47
- Valine, leucine and isoleucine degradation: 25, 51
- Propanoate metabolism: 25, 65
- Folate biosynthesis: 25, 23
- Valine, leucine and isoleucine biosynthesis: 24, 32
- Phenylalanine metabolism: 24, 83
- Pentose phosphate pathway: 23, 44
- Galactose metabolism: 23, 17
- Benzoate degradation: 23, 91
- Pantothenate and CoA biosynthesis: 23, 43
- Glycerophospholipid metabolism: 23, 32
- Carbon fixation in photosynthetic organisms: 22, 38
- Nicotinate and nicotinamide metabolism: 22, 32
- Aminobenzoate degradation: 21, 51
- Fructose and mannose metabolism: 20, 30
- Fatty acid elongation: 20, 60
- Streptomycin biosynthesis: 20, 22
- Vitamin B6 metabolism: 20, 16
- Terpenoid backbone biosynthesis: 19, 36
- Ubiquinone and other terpenoid-quinone biosynthesis: 19, 28
- Lysine biosynthesis: 18, 33
- Chlorocyclohexane and chlorobenzene degradation: 18, 13
- Inositol phosphate metabolism: 16, 22
- Tryptophan metabolism: 16, 66
- Sulfur metabolism: 16, 34
- Nitrogen metabolism: 16, 42
- Toluene degradation: 16, 26
- Biosynthesis of unsaturated fatty acids: 15, 33
- Peptidoglycan biosynthesis: 15, 24
- Glutathione metabolism: 13, 19
- Cyanoamino acid metabolism: 13, 20
- Histidine metabolism: 13, 30
- Xylene degradation: 13, 20
- alpha-Linolenic acid metabolism: 13, 40
- Riboflavin metabolism: 13, 20
- beta-Alanine metabolism: 12, 34
- Selenocompound metabolism: 12, 23
- Carotenoid biosynthesis: 12, 5
- Glycerolipid metabolism: 11, 23
- Thiamine metabolism: 11, 12
- Limonene and pinene degradation: 11, 18
- Taurine and hypotaurine metabolism: 10, 22
- Fluorobenzoate degradation: 10, 7
- Biotin metabolism: 10, 17
- Phenylpropanoid biosynthesis: 10, 5
- Steroid degradation: 9, 29
- Lysine degradation: 8, 51
- Geraniol degradation: 8, 16
- Dioxin degradation: 8, 17
- D-Glutamine and D-glutamate metabolism: 7, 33
- Styrene degradation: 7, 15
- Chloroalkane and chloroalkene degradation: 7, 12
- C5-Branched dibasic acid metabolism: 6, 15
- Pentose and glucuronate interconversions: 5, 10
- Ascorbate and aldarate metabolism: 5, 6
- Tropane, piperidine and pyridine alkaloid biosynthesis: 5, 10
- Synthesis and degradation of ketone bodies: 4, 16
- Atrazine degradation: 4, 10
- Caprolactam degradation: 4, 24
- Polyketide sugar unit biosynthesis: 4, 13
- Lipoic acid metabolism: 4, 2
- Biosynthesis of type II polyketide products: 4, 3
- Steroid hormone biosynthesis: 4, 2
- Biosynthesis of siderophore group nonribosomal peptides: 3, 13
- Glucosinolate biosynthesis: 3, 4
- Isoquinoline alkaloid biosynthesis: 3, 9
- Butirosin and neomycin biosynthesis: 3, 8
- Arachidonic acid metabolism: 3, 4
- Primary bile acid biosynthesis: 3, 5
- Retinol metabolism: 3, 11
- D-Arginine and D-ornithine metabolism: 3, 0
- Steroid biosynthesis: 2, 1
- Novobiocin biosynthesis: 2, 7
- D-Alanine metabolism: 2, 4
- Naphthalene degradation: 2, 6
- Ether lipid metabolism: 2, 1
- Linoleic acid metabolism: 2, 14
- Sphingolipid metabolism: 2, 1
- Monoterpenoid biosynthesis: 2, 0
- Polycyclic aromatic hydrocarbon degradation: 1, 4
- Benzoxazinoid biosynthesis: 1, 4
- Biosynthesis of vancomycin group antibiotics: 1, 3
- Tetracycline biosynthesis: 1, 5
- Aflatoxin biosynthesis: 1, 5
- Zeatin biosynthesis: 1, 1
- Lipopolysaccharide biosynthesis: 1, 1
- N-Glycan biosynthesis: 1, 1
- Biosynthesis of ansamycins: 1, 1
- Nitrotoluene degradation: 1, 2
- Cutin, suberine and wax biosynthesis: 1, 1
- Brassinosteroid biosynthesis: 1, 2
- Sesquiterpenoid and triterpenoid biosynthesis: 1, 0
- Insect hormone biosynthesis: 1, 0

Biomass reaction BIOMASS_REACTION: glycine + L-tyrosine zwitterion + L-aspartate(1-) + L-lysinium(1+) + L-threonine zwitterion + L-isoleucine zwitterion + L-leucine zwitterion + L-valine zwitterion + L-argininium(1+) + L-asparagine zwitterion + glutamate(1-) + L-glutamine zwitterion + L-proline + L-histidine zwitterion + L-alanine zwitterion + L-serine + L-cysteine zwitterion + L-methionine zwitterion + L-phenylalanine + L-tryptophan zwitterion + AMP + GMP(3-) + CMP + UMP(2-) + dAMP + dGMP(2-) + dCMP(2-) + dTMP + glycogen + ATP => ADP + phosphate + biomass